Fructose and mannose metabolism in Deinococcus gobiensis I-0
Subsystem of KBase model GCF_000252445.1, a genome-scale metabolic model of Deinococcus gobiensis I-0. It holds 3 reactions and 3 genes.
The model file names no subsystems; reactions are grouped by the subsystem or pathway that their identifiers have in BiGG, VMH, KEGG or MetaCyc, so a group may be only a fragment of its pathway.

1. ATP:D-fructose-1-phosphate 6-phosphotransferase, EC 2.7.1.56
   ATP + D-fructose-1-phosphate <=> ADP + H+ + D-fructose-1,6-bisphosphate  (cytosol)
   Genes: DGO_RS13325
   KEGG R02071

2. D-Fructose 1-phosphate D-glyceraldehyde-3-phosphate-lyase, EC 4.1.2.13
   D-fructose-1-phosphate <=> Glycerone-phosphate + D-Glyceraldehyde  (cytosol)
   Genes: DGO_RS02175
   KEGG R02568

3. GDP:D-mannose-1-phosphate guanylyltransferase, EC 2.7.7.22
   GDP + D-Mannose1-phosphate <=> Phosphate + GDP-mannose  (cytosol)
   Genes: DGO_RS16285
   KEGG R00883